Fructose and mannose metabolism in Clostridium cellulolyticum (strain ATCC 35319 / DSM 5812 / JCM 6584 / H10)
Subsystem of Path2Models BMID000000140414, a genome-scale metabolic model of Clostridium cellulolyticum (strain ATCC 35319 / DSM 5812 / JCM 6584 / H10). It holds 20 reactions and 29 genes.
The model assigns no subsystems; reactions are grouped by the KEGG pathway of their KEGG reaction, so a group may be only a fragment of its pathway. Arrows are two-way because the pipeline did not curate directions.

1. D-fructose-1,6-bisphosphate D-glyceraldehyde-3-phosphate-lyase (glycerone-phosphate-forming), EC 4.1.2.13
   D-fructofuranose 1,6-bisphosphate(4-) ⇌ D-glyceraldehyde 3-phosphate + glycerone phosphate  (intracellular)
   Genes: Ccel_2222 or Ccel_2373 or MetaCyc_GJET_2268_MONOMER

2. D-glyceraldehyde-3-phosphate aldose-ketose-isomerase, EC 5.3.1.1
   glycerone phosphate ⇌ D-glyceraldehyde 3-phosphate  (intracellular)
   Genes: Ccel_2260 or MetaCyc_GJET_2306_MONOMER

3. D-Fructose 1-phosphate D-glyceraldehyde-3-phosphate-lyase, EC 4.1.2.13
   D-glyceraldehyde + glycerone phosphate ⇌ D-fructofuranose 1-phosphate(2-)  (intracellular)
   Genes: Ccel_2222 or Ccel_2373

4. L-Fuculose-1-phosphate lactaldehyde-lyase, EC 4.1.2.17
   (S)-lactaldehyde + glycerone phosphate ⇌ L-fuculose 1-phosphate(2-)  (intracellular)
   Genes: Ccel_1290

5. ATP:D-fructose-6-phosphate 1-phosphotransferase, EC 2.7.1.11
   H(+) + D-fructofuranose 1,6-bisphosphate(4-) + ADP ⇌ ATP + beta-D-fructofuranose 6-phosphate(2-)  (intracellular)
   Genes: Ccel_2223 or Ccel_2612 or MetaCyc_GJET_2269_MONOMER or MetaCyc_GJET_2668_MONOMER

6. ATP:D-fructose 6-phosphotransferase, EC 2.7.1.1, 2.7.1.4
   H(+) + ADP + beta-D-fructofuranose 6-phosphate(2-) ⇌ beta-D-fructofuranose + ATP  (intracellular)
   Genes: Ccel_3221 or Ccel_0954 or MetaCyc_GJET_3287_MONOMER

7. D-Glucitol:NAD+ 2-oxidoreductase, EC 1.1.1.12, 1.1.1.14, 1.1.1.15, 1.1.1.9
   H(+) + NADH(2-) + beta-D-fructofuranose ⇌ D-glucitol + NAD(+)  (intracellular)
   Genes: Ccel_1029 or Ccel_2189 or Ccel_3224

8. alpha-D-Glucose aldose-ketose-isomerase, EC 5.3.1.5
   alpha-D-glucose ⇌ beta-D-fructofuranose  (intracellular)
   Genes: Ccel_3429

9. D-mannose-6-phosphate aldose-ketose-isomerase, EC 5.3.1.8
   beta-D-fructofuranose 6-phosphate(2-) ⇌ D-mannopyranose 6-phosphate(2-)  (intracellular)
   Genes: Ccel_1179 or MetaCyc_GJET_1204_MONOMER

10. ATP:D-mannose 6-phosphotransferase, EC 2.7.1.1, 2.7.1.7
   H(+) + D-mannopyranose 6-phosphate(2-) + ADP ⇌ D-mannopyranose + ATP  (intracellular)
   Genes: Ccel_3221 or MetaCyc_GJET_3287_MONOMER

11. beta-D-mannan hydrolases, EC 3.2.1.25, 3.2.1.78
   H2O + 1,4-beta-D-Mannan ⇌ D-mannopyranose  (intracellular)
   Genes: Ccel_0379

12. Protein-N(pai)-phosphohistidine:sugar N(pai)-phosphotransferase, EC 2.7.1.69
   2 H(+) + D-mannopyranose 6-phosphate(2-) + Protein histidine ⇌ D-mannopyranose + Protein N(pi)-phospho-L-histidine  (intracellular)
   Genes: Ccel_3221

13. D-mannose 6-phosphate 1,6-phosphomutase, EC 5.4.2.8
   alpha-D-mannose 1-phosphate(2-) ⇌ D-mannopyranose 6-phosphate(2-)  (intracellular)
   Genes: Ccel_0348 or Ccel_1940 or MetaCyc_GJET_1229_MONOMER

14. D-Fructose-1,6-bisphosphate 1-phosphohydrolase, EC 3.1.3.11
   H2O + D-fructofuranose 1,6-bisphosphate(4-) ⇌ beta-D-fructofuranose 6-phosphate(2-) + phosphate  (intracellular)
   Genes: Ccel_2223 or Ccel_2612 or MetaCyc_GJET_2253_MONOMER

15. diphosphate:D-fructose-6-phosphate 1-phosphotransferase, EC 2.7.1.90
   H(+) + D-fructofuranose 1,6-bisphosphate(4-) + phosphate ⇌ diphosphate(3-) + beta-D-fructofuranose 6-phosphate(2-)  (intracellular)
   Genes: Ccel_2223 or Ccel_2612 or MetaCyc_GJET_2269_MONOMER or MetaCyc_GJET_2668_MONOMER

16. GTP:alpha-D-mannose-1-phosphate guanylyltransferase, EC 2.7.7.13
   H(+) + GTP + alpha-D-mannose 1-phosphate(2-) ⇌ diphosphate(3-) + GDP-alpha-D-mannose  (intracellular)
   Genes: Ccel_0348 or Ccel_1940 or MetaCyc_GJET_3527_MONOMER

17. GDP-mannose 4,6-hydro-lyase (GDP-4-dehydro-6-deoxy-D-mannose-forming), EC 4.2.1.47
   H2O + GDP-4-dehydro-6-deoxy-alpha-D-mannose(2-) ⇌ GDP-alpha-D-mannose  (intracellular)
   Genes: Ccel_3441 or MetaCyc_GJET_3516_MONOMER

18. GDP:D-mannose-1-phosphate guanylyltransferase, EC 2.7.7.22
   H(+) + GDP-alpha-D-mannose + phosphate ⇌ H(+) + GDP(2-) + alpha-D-mannose 1-phosphate(2-)  (intracellular)
   Genes: Ccel_0348 or Ccel_1940

19. GDP-L-fucose:NADP+ 4-oxidoreductase (3,5-epimerizing), EC 1.1.1.271
   H(+) + GDP-4-dehydro-6-deoxy-alpha-D-mannose(2-) + NADPH ⇌ GDP-beta-L-fucose(2-) + NADP(+)  (intracellular)
   Genes: Ccel_3442

20. R03234, EC 1.1.1.-
   H(+) + NADPH + L-sorbose 1-phosphate ⇌ D-glucitol 6-phosphate + NADP(+)  (intracellular)
   Genes: Ccel_3337

Genes: Ccel_2222, Ccel_2373, MetaCyc_GJET_2268_MONOMER, Ccel_2260, MetaCyc_GJET_2306_MONOMER, Ccel_2223, Ccel_2612, MetaCyc_GJET_2269_MONOMER, MetaCyc_GJET_2668_MONOMER, Ccel_1029, Ccel_2189, Ccel_3224, Ccel_3429, Ccel_0379, Ccel_3221, MetaCyc_GJET_3287_MONOMER, Ccel_0954, Ccel_1179, MetaCyc_GJET_1204_MONOMER, Ccel_0348, Ccel_1940, MetaCyc_GJET_1229_MONOMER, Ccel_3442, Ccel_3441, MetaCyc_GJET_3516_MONOMER, MetaCyc_GJET_3527_MONOMER, Ccel_1290, Ccel_3337, MetaCyc_GJET_2253_MONOMER